A KEGG organism pathway
Organism: Candidatus Moranella endobia PCVAL (Prokaryotes > Bacteria > Enterobacteria > Moranella)
Projected from a reference pathway through KEGG orthologs, so not all of it need apply to this organism.
Only part of this genome's gene assignments is listed here. (part 2 of 2)

## Reaction sequence 12 (genes listed for only part of it)
3) New starting compound: GDP <=> dGDP. dGDP + Thioredoxin disulfide + H2O <=> GDP + Thioredoxin (R02019, EC 1.17.4.1). Catalysed by ribonucleoside-diphosphate reductase alpha chain: nrdA; ribonucleoside-diphosphate reductase beta chain: nrdB.
4) dGDP <=> dGTP. Reaction R01857.
5) New starting compound: CDP <=> dCDP. dCDP + Thioredoxin disulfide + H2O <=> Thioredoxin + CDP (R02024, EC 1.17.4.1). Catalysed by ribonucleoside-diphosphate reductase alpha chain: nrdA; ribonucleoside-diphosphate reductase beta chain: nrdB.
6) dCDP <=> dCTP. Reaction R02326.
7) New starting compound: UDP <=> dUDP. dUDP + Thioredoxin disulfide + H2O <=> Thioredoxin + UDP (R02018, EC 1.17.4.1). Catalysed by ribonucleoside-diphosphate reductase alpha chain: nrdA; ribonucleoside-diphosphate reductase beta chain: nrdB.
8) dUDP <=> dUTP. Reaction R02331.

## Reaction sequence 13 (genes listed for only part of it)
1) D-Erythrose 4-phosphate <=> 4-Phospho-D-erythronate. Reaction R01825.
2) 4-Phospho-D-erythronate <=> 2-Oxo-3-hydroxy-4-phosphobutanoate. Reaction R04210.
3) 2-Oxo-3-hydroxy-4-phosphobutanoate <=> O-Phospho-4-hydroxy-L-threonine. O-Phospho-4-hydroxy-L-threonine + 2-Oxoglutarate <=> 2-Oxo-3-hydroxy-4-phosphobutanoate + L-Glutamate (R05085, EC 2.6.1.52). Catalysed by phosphoserine aminotransferase: serC (MPC_005).
4) O-Phospho-4-hydroxy-L-threonine <=> 2-Amino-3-oxo-4-phosphonooxybutyrate. O-Phospho-4-hydroxy-L-threonine + NAD+ <=> 2-Amino-3-oxo-4-phosphonooxybutyrate + NADH + H+ (R05681, EC 1.1.1.262). Catalysed by 4-hydroxythreonine-4-phosphate dehydrogenase: pdxA (MPC_360).
5) 2-Amino-3-oxo-4-phosphonooxybutyrate <=> 3-Amino-2-oxopropyl phosphate. 2-Amino-3-oxo-4-phosphonooxybutyrate <=> 3-Amino-2-oxopropyl phosphate + CO2 (R07406, EC 1.1.1.262). Catalysed by 4-hydroxythreonine-4-phosphate dehydrogenase: pdxA.
6) 3-Amino-2-oxopropyl phosphate <=> Pyridoxine phosphate. 3-Amino-2-oxopropyl phosphate + 1-Deoxy-D-xylulose 5-phosphate <=> Pyridoxine phosphate + Orthophosphate + 2 H2O (R05838, EC 2.6.99.2). Catalysed by pyridoxine 5-phosphate synthase: pdxJ (MPC_094).
7) Pyridoxine phosphate <=> Pyridoxal phosphate. Reaction R00278.

## Reaction sequence 14 (genes listed for only part of it)
1) beta-D-Glucose 6-phosphate <=> D-Glucono-1,5-lactone 6-phosphate. beta-D-Glucose 6-phosphate + NADP+ <=> D-Glucono-1,5-lactone 6-phosphate + NADPH + H+ (R02736, EC 1.1.1.363, 1.1.1.49). Catalysed by glucose-6-phosphate 1-dehydrogenase: zwf (MPC_441). Alternatively: beta-D-Glucose 6-phosphate + NAD+ <=> D-Glucono-1,5-lactone 6-phosphate + NADH + H+ (R10907, EC 1.1.1.363). Catalysed by glucose-6-phosphate 1-dehydrogenase: zwf.
2) D-Glucono-1,5-lactone 6-phosphate <=> 6-Phospho-D-gluconate. D-Glucono-1,5-lactone 6-phosphate + H2O <=> 6-Phospho-D-gluconate (R02035, EC 3.1.1.31). Catalysed by 6-phosphogluconolactonase: pgl (MPC_415).
3) 6-Phospho-D-gluconate <=> D-Ribulose 5-phosphate. Reaction R01528 or R10221.

## Reaction sequence 15 (genes listed for only part of it)
1) Acetyl-CoA <=> Malonyl-CoA. ATP + Acetyl-CoA + HCO3- <=> ADP + Orthophosphate + Malonyl-CoA (R00742, EC 6.4.1.2). Catalysed by acetyl-CoA carboxylase, biotin carboxylase subunit: accC (MPC_068); acetyl-CoA carboxylase carboxyl transferase subunit alpha: accA (MPC_174); acetyl-CoA carboxylase carboxyl transferase subunit beta: accD (MPC_450); acetyl-CoA carboxylase biotin carboxyl carrier protein: accB (MPC_067).
2) Malonyl-CoA <=> Malonyl-[acyl-carrier protein]. Malonyl-CoA + Acyl-carrier protein <=> CoA + Malonyl-[acyl-carrier protein] (R01626, EC 2.3.1.39). Catalysed by [acyl-carrier-protein] S-malonyltransferase: fabD (MPC_463).
3) From the substrate of step 1: Acetyl-CoA <=> Acetyl-[acyl-carrier protein]. Reaction R01624.
4) Acetyl-[acyl-carrier protein] + Malonyl-[acyl-carrier protein] <=> Acetoacetyl-[acp]. Reaction R04355 (fabB), as in step 1 of reaction sequence 1.

## Reaction sequence 16 (genes listed for only part of it)
1) Ammonia <=> L-Glutamine. Reaction R00253.
2) L-Glutamine <=> Carbamoyl phosphate. 2 ATP + L-Glutamine + HCO3- + H2O <=> 2 ADP + Orthophosphate + L-Glutamate + Carbamoyl phosphate (R00575, EC 6.3.5.5). Catalysed by carbamoyl-phosphate synthase large subunit: carB (MPC_388); carbamoyl-phosphate synthase small subunit: carA (MPC_389).
3) Carbamoyl phosphate <=> L-Citrulline. Carbamoyl phosphate + L-Ornithine <=> Orthophosphate + L-Citrulline (R01398, EC 2.1.3.3). Catalysed by ornithine carbamoyltransferase: argI (MPC_288).
4) L-Citrulline <=> N-(L-Arginino)succinate. Reaction R01954.
5) N-(L-Arginino)succinate <=> L-Arginine. N-(L-Arginino)succinate <=> Fumarate + L-Arginine (R01086, EC 4.3.2.1). Catalysed by argininosuccinate lyase: argH (MPC_124).
6) L-Arginine <=> CO2 + Ammonia. Reaction R13308.

## Reaction sequence 17 (genes listed for only part of it)
1) Sulfate <=> Adenylyl sulfate. Reaction R00529.
2) Adenylyl sulfate <=> 3'-Phosphoadenylyl sulfate. Reaction R00509.
3) 3'-Phosphoadenylyl sulfate <=> Sulfite. Thioredoxin + 3'-Phosphoadenylyl sulfate <=> Thioredoxin disulfide + Sulfite + Adenosine 3',5'-bisphosphate (R02021, EC 1.8.4.8). Catalysed by phosphoadenosine phosphosulfate reductase: cysH (MPC_028).
4) Sulfite <=> Hydrogen sulfide. Hydrogen sulfide + 3 NADP+ + 3 H2O <=> Sulfite + 3 NADPH + 3 H+ (R00858, EC 1.8.1.2). Catalysed by sulfite reductase (NADPH) flavoprotein alpha-component: cysJ (MPC_030); sulfite reductase (NADPH) hemoprotein beta-component: cysI (MPC_029).

## Further reactions
- Succinate <=> Succinyl-CoA. ATP + Succinate + CoA <=> ADP + Orthophosphate + Succinyl-CoA (R00405, EC 6.2.1.5). Catalysed by succinyl-CoA synthetase alpha subunit: sucD (MPC_398); succinyl-CoA synthetase beta subunit: sucC (MPC_397).
- D-Fructose 6-phosphate + D-Glyceraldehyde 3-phosphate <=> D-Erythrose 4-phosphate + D-Xylulose 5-phosphate (R01067, EC 2.2.1.1). Catalysed by transketolase: tktA (MPC_114).
- D-Erythrose 4-phosphate + Glycerone phosphate <=> Sedoheptulose 1,7-bisphosphate. Sedoheptulose 1,7-bisphosphate <=> Glycerone phosphate + D-Erythrose 4-phosphate (R01829, EC 4.1.2.13). Catalysed by fructose-bisphosphate aldolase, class II: fba.
- Sedoheptulose 7-phosphate + D-Glyceraldehyde 3-phosphate <=> D-Ribose 5-phosphate + D-Xylulose 5-phosphate (R01641, EC 2.2.1.1). Catalysed by transketolase: tktA.
- alpha-D-Glucose 6-phosphate <=> beta-D-Glucose 6-phosphate (R02739, EC 5.3.1.9). Catalysed by glucose-6-phosphate isomerase: pgi.
- L-Glutamate <=> L-Glutamyl-tRNA(Glu). tRNA(Glu) + L-Glutamate + ATP <=> L-Glutamyl-tRNA(Glu) + Diphosphate + AMP (R05578, EC 6.1.1.17). Catalysed by glutamyl-tRNA synthetase: gltX (MPC_176).
- Glycine <=> Ammonia. Glycine + Tetrahydrofolate + NAD+ <=> 5,10-Methylenetetrahydrofolate + Ammonia + CO2 + NADH + H+ (R01221, EC 1.4.1.27). Catalysed by dihydrolipoyl dehydrogenase: lpdA.
- 5-Amino-6-(1-D-ribitylamino)uracil + L-3,4-Dihydroxybutan-2-one 4-phosphate <=> 6,7-Dimethyl-8-(D-ribityl)lumazine. 5-Amino-6-(1-D-ribitylamino)uracil + L-3,4-Dihydroxybutan-2-one 4-phosphate <=> 6,7-Dimethyl-8-(D-ribityl)lumazine + 2 H2O + Orthophosphate (R04457, EC 2.5.1.78). Catalysed by 6,7-dimethyl-8-ribityllumazine synthase: ribH (MPC_456).
- 6,7-Dimethyl-8-(D-ribityl)lumazine <=> Riboflavin. 2 6,7-Dimethyl-8-(D-ribityl)lumazine <=> Riboflavin + 5-Amino-6-(1-D-ribitylamino)uracil (R00066, EC 2.5.1.9). Catalysed by riboflavin synthase: ribE (MPC_419).
- Aminoimidazole ribotide <=> 4-Amino-2-methyl-5-(phosphooxymethyl)pyrimidine. Aminoimidazole ribotide + S-Adenosyl-L-methionine <=> 4-Amino-2-methyl-5-(phosphooxymethyl)pyrimidine + 5'-Deoxyadenosine + L-Methionine + Formate + CO (R03472, EC 4.1.99.17). Catalysed by phosphomethylpyrimidine synthase: thiC (MPC_269).
- 4-Amino-5-hydroxymethyl-2-methylpyrimidine diphosphate + 2-(2-Carboxy-4-methylthiazol-5-yl)ethyl phosphate <=> Thiamin monophosphate. 4-Amino-5-hydroxymethyl-2-methylpyrimidine diphosphate + 2-(2-Carboxy-4-methylthiazol-5-yl)ethyl phosphate <=> Thiamin monophosphate + Diphosphate + CO2 (R10712, EC 2.5.1.3). Catalysed by thiamine-phosphate pyrophosphorylase: thiE (MPC_270).
- Anthraniloyl-CoA <=> 2-Methylquinolin-4-ol. Anthraniloyl-CoA + 2 Malonyl-CoA <=> 2-Methylquinolin-4-ol + 3 CO2 + 3 CoA (R12049, EC 2.3.1.-). Catalysed by acyl carrier protein: acpP (MPC_461).
- Indoleglycerol phosphate <=> Indole. Indoleglycerol phosphate <=> Indole + D-Glyceraldehyde 3-phosphate (R02340, EC 4.2.1.20). Catalysed by tryptophan synthase alpha chain: trpA; tryptophan synthase beta chain: trpB.
- 3-Methyl-2-oxobutanoic acid <=> 2-Dehydropantoate. 5,10-Methylenetetrahydrofolate + 3-Methyl-2-oxobutanoic acid + H2O <=> Tetrahydrofolate + 2-Dehydropantoate (R01226, EC 2.1.2.11). Catalysed by 3-methyl-2-oxobutanoate hydroxymethyltransferase: panB (MPC_189).
- 3-Dehydroquinate <=> 3-Dehydroshikimate. 3-Dehydroquinate <=> 3-Dehydroshikimate + H2O (R03084, EC 4.2.1.10). Catalysed by 3-dehydroquinate dehydratase II: aroQ (MPC_066).
- 3-Dehydroshikimate <=> Shikimate. Shikimate + NADP+ <=> 3-Dehydroshikimate + NADPH + H+ (R02413, EC 1.1.1.25). Catalysed by shikimate dehydrogenase: aroE (MPC_075).
- Shikimate <=> Shikimate 3-phosphate. ATP + Shikimate <=> ADP + Shikimate 3-phosphate (R02412, EC 2.7.1.71). Catalysed by shikimate kinase: aroK (MPC_196).
- L-Serine <=> O-Acetyl-L-serine. L-Serine + Acetyl-CoA <=> O-Acetyl-L-serine + CoA (R00586, EC 2.3.1.30). Catalysed by serine O-acetyltransferase: cysE (MPC_109).
- dUTP <=> dUMP. dUTP + H2O <=> dUMP + Diphosphate (R02100, EC 3.6.1.23). Catalysed by dUTP diphosphatase: dut (MPC_364).
- (R)-Pantoate + beta-Alanine <=> Pantothenate. ATP + (R)-Pantoate + beta-Alanine <=> AMP + Diphosphate + Pantothenate (R02473, EC 6.3.2.1). Catalysed by pantoate--beta-alanine ligase: panC (MPC_188).
- AMP <=> ADP. ATP + AMP <=> 2 ADP (R00127, EC 2.7.4.3). Catalysed by adenylate kinase: adk (MPC_370).
- 1D-myo-Inositol 3-phosphate <=> myo-Inositol. 1D-myo-Inositol 3-phosphate + H2O <=> myo-Inositol + Orthophosphate (R01187, EC 3.1.3.25). Catalysed by myo-inositol-1(or 4)-monophosphatase: suhB (MPC_087).
- 3-Deoxy-D-manno-octulosonate 8-phosphate <=> 3-Deoxy-D-manno-octulosonate. 3-Deoxy-D-manno-octulosonate 8-phosphate + H2O <=> 3-Deoxy-D-manno-octulosonate + Orthophosphate (R03350, EC 3.1.3.45). Catalysed by 3-deoxy-D-manno-octulosonate 8-phosphate phosphatase (KDO 8-P phosphatase): kdsC (MPC_022).
- Dihydrolipoylprotein <=> Lipoylprotein. Dihydrolipoylprotein + NAD+ <=> Lipoylprotein + NADH + H+ (R03815, EC 1.8.1.4). Catalysed by dihydrolipoyl dehydrogenase: lpdA.
- 4-Amino-5-hydroxymethyl-2-methylpyrimidine diphosphate + 4-Methyl-5-(2-phosphooxyethyl)thiazole <=> Thiamin monophosphate. 4-Amino-5-hydroxymethyl-2-methylpyrimidine diphosphate + 4-Methyl-5-(2-phosphooxyethyl)thiazole <=> Diphosphate + Thiamin monophosphate (R03223, EC 2.5.1.3). Catalysed by thiamine-phosphate pyrophosphorylase: thiE.
- 3-Phosphonooxypyruvate <=> O-Phospho-L-serine. O-Phospho-L-serine + 2-Oxoglutarate <=> 3-Phosphonooxypyruvate + L-Glutamate (R04173, EC 2.6.1.52). Catalysed by phosphoserine aminotransferase: serC.
- Ubiquinone + NADH + H+ => Ubiquinol + NAD+. Ubiquinone + NADH + H+ + 4 H+ <=> Ubiquinol + NAD+ + 4 H+ (R11945, EC 7.1.1.2). Catalysed by NADH-quinone oxidoreductase subunit A: nuoA (MPC_383); NADH-quinone oxidoreductase subunit B: nuoB (MPC_382); NADH-quinone oxidoreductase subunit E: nuoE (MPC_380); NADH-quinone oxidoreductase subunit F: nuoF (MPC_379); NADH-quinone oxidoreductase subunit G: nuoG (MPC_378); NADH-quinone oxidoreductase subunit H: nuoH (MPC_377); NADH-quinone oxidoreductase subunit I: nuoI (MPC_376); NADH-quinone oxidoreductase subunit J: nuoJ (MPC_375); NADH-quinone oxidoreductase subunit K: nuoK (MPC_374); NADH-quinone oxidoreductase subunit L: nuoL (MPC_373); NADH-quinone oxidoreductase subunit M: nuoM (MPC_372); NADH-quinone oxidoreductase subunit N: nuoN (MPC_371); NADH-quinone oxidoreductase subunit C/D: nuoC (MPC_381).
- D-Ribose 5-phosphate <=> 5-Phospho-alpha-D-ribose 1-diphosphate. ATP + D-Ribose 5-phosphate <=> AMP + 5-Phospho-alpha-D-ribose 1-diphosphate (R01049, EC 2.7.6.1). Catalysed by ribose-phosphate pyrophosphokinase: prs (MPC_084).
- 2-Oxoadipate <=> Glutaryl-CoA. 2-Oxoadipate + CoA + NAD+ <=> Glutaryl-CoA + CO2 + NADH + H+ (R01933, EC 1.2.1.-). Catalysed by dihydrolipoyl dehydrogenase: lpdA.
- Malonyl-[acyl-carrier protein] + Hexadecanoyl-[acp] <=> 3-Oxostearoyl-[acp]. Hexadecanoyl-[acp] + Malonyl-[acyl-carrier protein] <=> 3-Oxostearoyl-[acp] + Acyl-carrier protein + CO2 (R07762, EC 2.3.1.41). Catalysed by 3-oxoacyl-[acyl-carrier-protein] synthase I: fabB.
- 3-Oxostearoyl-[acp] <=> (3R)-3-Hydroxyoctadecanoyl-[acyl-carrier protein]. 3-Oxostearoyl-[acp] + NADPH + H+ <=> (3R)-3-Hydroxyoctadecanoyl-[acyl-carrier protein] + NADP+ (R07763, EC 1.1.1.100). Catalysed by 3-oxoacyl-[acyl-carrier protein] reductase: fabG.
- (2E)-Octadecenoyl-[acp] <=> Octadecanoyl-[acyl-carrier protein]. (2E)-Octadecenoyl-[acp] + NADH + H+ <=> Octadecanoyl-[acyl-carrier protein] + NAD+ (R07765, EC 1.3.1.9). Catalysed by enoyl-[acyl-carrier protein] reductase I: fabI.
- CoA <=> Acyl-carrier protein. CoA + Apo-[acyl-carrier protein] <=> Adenosine 3',5'-bisphosphate + Acyl-carrier protein (R01625, EC 2.7.8.7). Catalysed by holo-[acyl-carrier protein] synthase: acpS (MPC_093), acpS (MPC_312).
- Propanoyl-CoA <=> Propanoyl phosphate. Propanoyl-CoA + Orthophosphate <=> Propanoyl phosphate + CoA (R00921, EC 2.3.1.8). Catalysed by phosphate acetyltransferase: pta.
- L-Glutamate <=> L-Glutamine. L-Glutamine + H2O <=> L-Glutamate + Ammonia (R00256, EC 6.3.5.5). Catalysed by carbamoyl-phosphate synthase large subunit: carB; carbamoyl-phosphate synthase small subunit: carA.
- L-Cysteine + [Enzyme]-cysteine <=> [Enzyme]-S-sulfanylcysteine. [Enzyme]-cysteine + L-Cysteine <=> [Enzyme]-S-sulfanylcysteine + L-Alanine (R07460, EC 2.8.1.7). Catalysed by cysteine desulfurase: iscS (MPC_088).
- Phosphoenolpyruvate <=> Pyruvate. Nucleoside triphosphate + Pyruvate <=> NDP + Phosphoenolpyruvate (R02320, EC 2.7.1.40). Catalysed by pyruvate kinase: pykA.
- 2-Oxoglutarate <=> Succinyl-CoA. 2-Oxoglutarate + CoA + NAD+ <=> Succinyl-CoA + CO2 + NADH + H+ (R08549, EC 1.2.1.105). Catalysed by dihydrolipoyl dehydrogenase: lpdA.
- Itaconate <=> Itaconyl-CoA. ATP + Itaconate + CoA <=> ADP + Orthophosphate + Itaconyl-CoA (R02404, EC 6.2.1.5). Catalysed by succinyl-CoA synthetase alpha subunit: sucD; succinyl-CoA synthetase beta subunit: sucC.
- GDP <=> GTP. GTP + Pyruvate <=> GDP + Phosphoenolpyruvate (R00430, EC 2.7.1.40). Catalysed by pyruvate kinase: pykA.
- Tetrahydrofolate <=> 10-Formyltetrahydrofolate. L-Methionyl-tRNA + 10-Formyltetrahydrofolate <=> Tetrahydrofolate + N-Formylmethionyl-tRNA (R03940, EC 2.1.2.9). Catalysed by methionyl-tRNA formyltransferase: fmt (MPC_184).
- dATP <=> dADP. dATP + Pyruvate <=> dADP + Phosphoenolpyruvate (R01138, EC 2.7.1.40). Catalysed by pyruvate kinase: pykA.
- dADP <=> dAMP. ATP + dAMP <=> ADP + dADP (R01547, EC 2.7.4.3). Catalysed by adenylate kinase: adk.
- Dimethylallyl diphosphate <=> tRNA containing 6-isopentenyladenosine. Dimethylallyl diphosphate + tRNA adenine <=> Diphosphate + tRNA containing 6-isopentenyladenosine (R01122, EC 2.5.1.75). Catalysed by tRNA dimethylallyltransferase: miaA (MPC_401).
- D-Fructose 1-phosphate <=> Glycerone phosphate. D-Fructose 1-phosphate <=> Glycerone phosphate + D-Glyceraldehyde (R02568, EC 4.1.2.13). Catalysed by fructose-bisphosphate aldolase, class II: fba.
- D-Mannose <=> D-Mannose 6-phosphate. Protein N(pi)-phospho-L-histidine + D-Mannose <=> Protein histidine + D-Mannose 6-phosphate (R02630, EC 2.7.1.191). Catalysed by mannose PTS system EIIAB component: manX (MPC_470); mannose PTS system EIIC component: manY (MPC_469); mannose PTS system EIID component: manZ (MPC_468).
- Thiamin diphosphate <=> Thiamin triphosphate. Thiamin diphosphate + ADP <=> Thiamin triphosphate + AMP (R11319, EC 2.7.4.3). Catalysed by adenylate kinase: adk.
- Inositol 1-phosphate <=> myo-Inositol. Inositol 1-phosphate + H2O <=> myo-Inositol + Orthophosphate (R01185, EC 3.1.3.25). Catalysed by myo-inositol-1(or 4)-monophosphatase: suhB.
- Links Ubiquinol and Ubiquinone. 2 Ubiquinol + Oxygen + 4 H+ <=> 2 Ubiquinone + 2 H2O + 4 H+ (R11325, EC 7.1.1.7). Catalysed by cytochrome bd ubiquinol oxidase subunit I: cydA (MPC_040); cytochrome bd ubiquinol oxidase subunit II: cydB (MPC_039).
- UDP-N-acetylmuramoyl-L-alanyl-D-glutamyl-6-carboxy-L-lysyl-D-alanyl-D-alanine <=> Undecaprenyl-diphospho-N-acetylmuramoyl-L-alanyl-D-glutamyl-meso-2,6-diaminopimeloyl-D-alanyl-D-alanine. UDP-N-acetylmuramoyl-L-alanyl-D-glutamyl-6-carboxy-L-lysyl-D-alanyl-D-alanine + di-trans,poly-cis-Undecaprenyl phosphate <=> UMP + Undecaprenyl-diphospho-N-acetylmuramoyl-L-alanyl-D-glutamyl-meso-2,6-diaminopimeloyl-D-alanyl-D-alanine (R05630, EC 2.7.8.13). Catalysed by phospho-N-acetylmuramoyl-pentapeptide-transferase: mraY (MPC_047).
- Undecaprenyl-diphospho-N-acetylmuramoyl-L-alanyl-D-glutamyl-meso-2,6-diaminopimeloyl-D-alanyl-D-alanine <=> Undecaprenyl-diphospho-N-acetylmuramoyl-(N-acetylglucosamine)-L-alanyl-D-glutamyl-meso-2,6-diaminopimeloyl-D-alanyl-D-alanine. Undecaprenyl-diphospho-N-acetylmuramoyl-L-alanyl-D-glutamyl-meso-2,6-diaminopimeloyl-D-alanyl-D-alanine + UDP-N-acetyl-alpha-D-glucosamine <=> Undecaprenyl-diphospho-N-acetylmuramoyl-(N-acetylglucosamine)-L-alanyl-D-glutamyl-meso-2,6-diaminopimeloyl-D-alanyl-D-alanine + UDP (R05032, EC 2.4.1.227). Catalysed by UDP-N-acetylglucosamine--N-acetylmuramyl-(pentapeptide) pyrophosphoryl-undecaprenol N-acetylglucosamine transferase: murG (MPC_049).
- dGDP <=> dGTP. dGTP + Pyruvate <=> dGDP + Phosphoenolpyruvate (R01858, EC 2.7.1.40). Catalysed by pyruvate kinase: pykA.
- Indole <=> L-Tryptophan. L-Serine + Indole <=> L-Tryptophan + H2O (R00674, EC 4.2.1.20). Catalysed by tryptophan synthase alpha chain: trpA; tryptophan synthase beta chain: trpB.
- Biotin <=> Biotinyl-5'-AMP. ATP + Biotin <=> Diphosphate + Biotinyl-5'-AMP (R01074, EC 6.3.4.15). Catalysed by BirA family transcriptional regulator, biotin operon repressor / biotin---[acetyl-CoA-carboxylase] ligase: birA (MPC_206).
- Biotinyl-5'-AMP <=> Holo-[carboxylase]. Biotinyl-5'-AMP + Apo-[carboxylase] <=> AMP + Holo-[carboxylase] (R05145, EC 6.3.4.15). Catalysed by BirA family transcriptional regulator, biotin operon repressor / biotin---[acetyl-CoA-carboxylase] ligase: birA.
- Propanoate <=> Propanoyl phosphate. ATP + Propanoate <=> ADP + Propanoyl phosphate (R01353, EC 2.7.2.1). Catalysed by acetate kinase: ackA.
- D-Tagatose 6-phosphate <=> D-Tagatose 1,6-bisphosphate. D-Tagatose 6-phosphate + ATP <=> D-Tagatose 1,6-bisphosphate + ADP (R03236, EC 2.7.1.11). Catalysed by 6-phosphofructokinase 1: pfkA.
- D-Tagatose 6-phosphate <=> D-Tagatose 1,6-bisphosphate. CTP + D-Tagatose 6-phosphate <=> CDP + D-Tagatose 1,6-bisphosphate (R03237, EC 2.7.1.11). Catalysed by 6-phosphofructokinase 1: pfkA.
- D-Tagatose 6-phosphate <=> D-Tagatose 1,6-bisphosphate. UTP + D-Tagatose 6-phosphate <=> UDP + D-Tagatose 1,6-bisphosphate (R03238, EC 2.7.1.11). Catalysed by 6-phosphofructokinase 1: pfkA.
- D-Tagatose 6-phosphate <=> D-Tagatose 1,6-bisphosphate. ITP + D-Tagatose 6-phosphate <=> IDP + D-Tagatose 1,6-bisphosphate (R03239, EC 2.7.1.11). Catalysed by 6-phosphofructokinase 1: pfkA.
- myo-Inositol 4-phosphate <=> myo-Inositol. myo-Inositol 4-phosphate + H2O <=> myo-Inositol + Orthophosphate (R01186, EC 3.1.3.25). Catalysed by myo-inositol-1(or 4)-monophosphatase: suhB.
- Cardiolipin <=> Phosphatidylglycerol. 2 Phosphatidylglycerol <=> Cardiolipin + Glycerol (R07390, EC 2.7.8.-). Catalysed by cardiolipin synthase A/B: cls (MPC_152).
- D-Glucose 6-phosphate <=> D-Fructose 6-phosphate (R00771, EC 5.3.1.9). Catalysed by glucose-6-phosphate isomerase: pgi.
- Acyl-[acyl-carrier protein] <=> trans-2,3-Dehydroacyl-[acyl-carrier protein]. Acyl-[acyl-carrier protein] + NADP+ <=> trans-2,3-Dehydroacyl-[acyl-carrier protein] + NADPH + H+ (R01404, EC 1.3.1.10). Catalysed by enoyl-[acyl-carrier protein] reductase I: fabI.
- (R)-S-Lactoylglutathione <=> (R)-Lactate. (R)-S-Lactoylglutathione + H2O <=> Glutathione + (R)-Lactate (R01736, EC 3.1.2.6). Catalysed by hydroxyacylglutathione hydrolase: ycbL (MPC_217).
- beta-D-Fructose 6-phosphate <=> alpha-D-Glucose 6-phosphate. alpha-D-Glucose 6-phosphate <=> beta-D-Fructose 6-phosphate (R02740, EC 5.3.1.9). Catalysed by glucose-6-phosphate isomerase: pgi.
- 3-Oxoacyl-[acyl-carrier protein] <=> (3R)-3-Hydroxyacyl-[acyl-carrier protein]. (3R)-3-Hydroxyacyl-[acyl-carrier protein] + NADP+ <=> 3-Oxoacyl-[acyl-carrier protein] + NADPH + H+ (R02767, EC 1.1.1.100). Catalysed by 3-oxoacyl-[acyl-carrier protein] reductase: fabG.
- (3R)-3-Hydroxyacyl-[acyl-carrier protein] <=> trans-2,3-Dehydroacyl-[acyl-carrier protein]. (3R)-3-Hydroxyacyl-[acyl-carrier protein] <=> trans-2,3-Dehydroacyl-[acyl-carrier protein] + H2O (R10208, EC 4.2.1.59). Catalysed by 3-hydroxyacyl-[acyl-carrier protein] dehydratase / trans-2-decenoyl-[acyl-carrier protein] isomerase: fabA.
- UDPMurNAc(oyl-L-Ala-D-gamma-Glu-L-Lys-D-Ala-D-Ala) <=> MurAc(oyl-L-Ala-D-gamma-Glu-L-Lys-D-Ala-D-Ala)-diphospho-undecaprenol. UDPMurNAc(oyl-L-Ala-D-gamma-Glu-L-Lys-D-Ala-D-Ala) + di-trans,poly-cis-Undecaprenyl phosphate <=> UMP + MurAc(oyl-L-Ala-D-gamma-Glu-L-Lys-D-Ala-D-Ala)-diphospho-undecaprenol (R05629, EC 2.7.8.13). Catalysed by phospho-N-acetylmuramoyl-pentapeptide-transferase: mraY.
- MurAc(oyl-L-Ala-D-gamma-Glu-L-Lys-D-Ala-D-Ala)-diphospho-undecaprenol <=> Undecaprenyl-diphospho-N-acetylmuramoyl-(N-acetylglucosamine)-L-alanyl-gamma-D-glutamyl-L-lysyl-D-alanyl-D-alanine. MurAc(oyl-L-Ala-D-gamma-Glu-L-Lys-D-Ala-D-Ala)-diphospho-undecaprenol + UDP-N-acetyl-alpha-D-glucosamine <=> Undecaprenyl-diphospho-N-acetylmuramoyl-(N-acetylglucosamine)-L-alanyl-gamma-D-glutamyl-L-lysyl-D-alanyl-D-alanine + UDP (R05662, EC 2.4.1.227). Catalysed by UDP-N-acetylglucosamine--N-acetylmuramyl-(pentapeptide) pyrophosphoryl-undecaprenol N-acetylglucosamine transferase: murG.
- Carbamate <=> Carbamoyl phosphate. ATP + Carbamate <=> ADP + Carbamoyl phosphate (R01395, EC 6.3.5.5). Catalysed by carbamoyl-phosphate synthase large subunit: carB; carbamoyl-phosphate synthase small subunit: carA.
- L-Selenocysteine <=> L-Alanine + Hydrogen selenide. L-Selenocysteine + Reduced acceptor <=> Hydrogen selenide + L-Alanine + Acceptor (R03599, EC 4.4.1.16). Catalysed by cysteine desulfurase / selenocysteine lyase: sufS (MPC_215).
- Glutaminyl-tRNA <=> L-Glutamine. ATP + L-Glutamine + tRNA(Gln) <=> AMP + Diphosphate + Glutaminyl-tRNA (R03652, EC 6.1.1.18). Catalysed by glutaminyl-tRNA synthetase: glnS (MPC_259).
- L-Selenomethionine <=> Selenomethionyl-tRNA(Met). ATP + L-Selenomethionine + tRNA(Met) <=> AMP + Diphosphate + Selenomethionyl-tRNA(Met) (R04773, EC 6.1.1.10). Catalysed by methionyl-tRNA synthetase: metG (MPC_186).
- Acyl-[acyl-carrier protein] + Malonyl-[acyl-carrier protein] <=> 3-Oxoacyl-[acyl-carrier protein] + CO2 + Acyl-carrier protein (R02768, EC 2.3.1.41). Catalysed by 3-oxoacyl-[acyl-carrier-protein] synthase I: fabB.

## Other genes on the map
- ybgT (MPC_038): cytochrome bd-I ubiquinol oxidase subunit X [K00424; EC 7.1.1.7]
- ftsI (MPC_046): cell division protein FtsI (penicillin-binding protein 3) [K03587; EC 3.4.16.4]
- mrcB (MPC_305): penicillin-binding protein 1B [K05365; EC 2.4.99.28, 3.4.16.4]
- mrdA (MPC_104): penicillin-binding protein 2 [K05515; EC 3.4.16.4]

Name of this pathway: Metabolic pathways - Candidatus Moranella endobia PCVAL
KEGG pathway meo01100

## Modules complete in this genome
- Cytochrome bd ubiquinol oxidase (M00153)
- NADH:quinone oxidoreductase, prokaryotes (M00144)
- Glycolysis, core module involving three-carbon compounds (M00002)
- PRPP biosynthesis, ribose-5P => PRPP (M00005)
- Phosphate acetyltransferase-acetate kinase pathway, acetyl-CoA => acetate (M00579)
- Fatty acid biosynthesis, elongation (M00083)
- Pyruvate oxidation, pyruvate => acetyl-CoA (M00307)
- Lipoic acid biosynthesis, plants and bacteria, octanoyl-ACP => dihydrolipoyl-E2/H (M00881)

## Related pathways
- Glycolysis / Gluconeogenesis; Citrate cycle (TCA cycle); Pentose phosphate pathway; Fructose and mannose metabolism; Fatty acid biosynthesis; Oxidative phosphorylation; Arginine biosynthesis; Purine metabolism; Pyrimidine metabolism; Alanine, aspartate and glutamate metabolism; Glycine, serine and threonine metabolism; Monobactam biosynthesis; Cysteine and methionine metabolism; Valine, leucine and isoleucine degradation; Lysine biosynthesis; Phenylalanine, tyrosine and tryptophan biosynthesis; Taurine and hypotaurine metabolism; Selenocompound metabolism; Amino sugar and nucleotide sugar metabolism; Lipopolysaccharide biosynthesis; Exopolysaccharide biosynthesis; Peptidoglycan biosynthesis; Teichoic acid biosynthesis; Inositol phosphate metabolism; Pyruvate metabolism; Propanoate metabolism; Methane metabolism; Carbon fixation by Calvin cycle; Other carbon fixation pathways; Thiamine metabolism; Riboflavin metabolism; Vitamin B6 metabolism; Pantothenate and CoA biosynthesis; Biotin metabolism; Lipoic acid metabolism; Porphyrin metabolism; Sulfur metabolism
